ModelinRefCondition_lac_D (SystemsBioinformatics/cbmpy): Reactions with no subsystem
Organism: an organism or community that the file does not name
47 reactions.

- 0.13211 Digalactosyl-diacylglycerol(n-C16) + 0.009757 Digalactosyl-diacylglycerol(n-C16_1) + 0.00226 Digalactosyl-diacylglycerol(n-C18_0) + 0.002953 Digalactosyl-diacylglycerol(n-C18_1) + 0.002953 Digalactosyl-diacylglycerol(n-C18_1) + 0.033727 Digalactosyl-diacylglycerol(n-C18_2) + 0.073361 Digalactosyl-diacylglycerol(n-C18_3) + 0.000963 Digalactosyl-diacylglycerol(n-C18_3) + 0.00398 Digalactosyl-diacylglycerol(n-C18_4) + 0.192938 1,2-Diacyl-3-beta-D-galactosyl-sn-glycerol (n-C16) + 0.01123 1,2-Diacyl-3-beta-D-galactosyl-sn-glycerol (n-C16_1) + 0.000497 1,2-Diacyl-3-beta-D-galactosyl-sn-glycerol (n-C18_0) + 0.004602 1,2-Diacyl-3-beta-D-galactosyl-sn-glycerol (n-C18_1) + 0.004602 1,2-Diacyl-3-beta-D-galactosyl-sn-glycerol (n-C18_1) + 0.061434 1,2-Diacyl-3-beta-D-galactosyl-sn-glycerol (n-C18_2) + 0.091587 1,2-Diacyl-3-beta-D-galactosyl-sn-glycerol (n-C18_3) + 0.00046 1,2-Diacyl-3-beta-D-galactosyl-sn-glycerol (n-C18_3) + 0.002761 1,2-Diacyl-3-beta-D-galactosyl-sn-glycerol (n-C18_4) + 0.05087 Phosphatidylglycerol (dihexadecanoyl, n-C16_0) + 0.000867 Phosphatidylglycerol (dihexadec-9-enoyl, n-C16_1) + 0.001744 Phosphatidylglycerol (dioctadecanoyl, n-C18_0) + 0.003246 Phosphatidylglycerol (dioctadec-9-enoyl, n-C18_1) + 0.003246 Phosphatidylglycerol (dioctadec-enoyl, n-C18_1) + 0.032967 Phosphatidylglycerol (dioctadec-9-12-dienoyl, n-C18_2) + 6e-06 Phosphatidylglycerol (dioctadec-6-9-12-trienoyl, n-C18_3) + 0.008236 Phosphatidylglycerol (dioctadec-9-12-15-trienoyl, n-C18_3) + 6e-06 Phosphatidylglycerol (dioctadec-6-9-12-15-tetraenoyl, n-C18_4) + 0.151958 Sulfoquinovosyldiacylglycerol (n-C16_0) + 0.017555 Sulfoquinovosyldiacylglycerol (n-C16_1) + 0.003336 Sulfoquinovosyldiacylglycerol (n-C18_0) + 0.01952 Sulfoquinovosyldiacylglycerol (n-C18_1) + 0.01952 Sulfoquinovosyldiacylglycerol (n-C18_1) + 0.051887 Sulfoquinovosyldiacylglycerol (n-C18_2) + 0.001606 Sulfoquinovosyldiacylglycerol (n-C18_3) + 0.002224 Sulfoquinovosyldiacylglycerol (n-C18_3) + 6e-06 Sulfoquinovosyldiacylglycerol (n-C18_4) => Biomass Lipid in the cytosol. BiomassLipid, no gene assigned.
- 4.60008 Biomass Protein [cytosol] + 0.100827 Biomass DNA [cytosol] + 0.530238 Biomass RNA [cytosol] + 0.025228 Biomass Peptidoglycan [periplasm] + 0.025228 Biomass LPS [cytosol] + 0.157195 Biomass Lipid [cytosol] + 0.0684302 Biomass Soluble Pool [cytosol] + 0.232742 Biomass Ion [cytosol] + 0.0109472 Biomass Pigment [cytosol] + 16.8801 ATP [cytosol] + 12.28 H2O [cytosol] => 16.8801 ADP [cytosol] + 16.8801 H+ [cytosol] + 16.8725 Phosphate [cytosol]. BiomassMixo, no gene assigned.
- 4.60008 Biomass Protein [cytosol] + 0.100827 Biomass DNA [cytosol] + 0.530238 Biomass RNA [cytosol] + 0.025228 Biomass Peptidoglycan [periplasm] + 0.025228 Biomass LPS [cytosol] + 0.157195 Biomass Lipid [cytosol] + 0.0684302 Biomass Soluble Pool [cytosol] + 0.232742 Biomass Ion [cytosol] + 0.0109472 Biomass Pigment [cytosol] + 17.7001 ATP [cytosol] + 13.1 H2O [cytosol] => 17.7001 ADP [cytosol] + 17.7001 H+ [cytosol] + 17.6925 Phosphate [cytosol]. BiomassHetero, no gene assigned.
- 4.60008 Biomass Protein [cytosol] + 0.100827 Biomass DNA [cytosol] + 0.530238 Biomass RNA [cytosol] + 0.025228 Biomass Peptidoglycan [periplasm] + 0.025228 Biomass LPS [cytosol] + 0.157195 Biomass Lipid [cytosol] + 0.0684302 Biomass Soluble Pool [cytosol] + 0.232742 Biomass Ion [cytosol] + 0.0109472 Biomass Pigment [cytosol] + 0.21031 Biomass Glycogen [cytosol] + 31.8401 ATP [cytosol] + 27.24 H2O [cytosol] => 31.8401 ADP [cytosol] + 31.8401 H+ [cytosol] + 31.8325 Phosphate [cytosol]. BiomassAuto, no gene assigned.
- Glycogen => Biomass Glycogen in the cytosol. BiomassGlycogen, no gene assigned.
- S-Adenosyl-L-methionine + DNA => H+ + S-Adenosyl-L-homocysteine + DNA 5-methylcytosine in the cytosol. DNA (cytosine-5-)-methyltransferase, no gene assigned.
- H+ + NADH + Hydroxypyruvate => NAD+ + (R)-Glycerate in the cytosol. hydroxypyruvate reductase (NADH), no gene assigned.
- NAD+ + H2O + Acetaldehyde <=> 2 H+ + NADH + Acetate in the cytosol. aldehyde dehydrogenase (acetaldehyde, NAD), no gene assigned.
- L-Glutamate + N2-Acetyl-L-ornithine <=> N-Acetyl-L-glutamate + Ornithine in the cytosol. ornithine transacetylase reversible, no gene assigned.
- dTDPglucose <=> dTDPgalactose in the cytosol. MNXR6118, no gene assigned.
- CTP + D-Glucose 1-phosphate + H+ => CDPglucose + Diphosphate in the cytosol. MNXR33817, no gene assigned.
- H+ + NADPH + (S)-2-Acetolactate => NADP+ + (R)-2,3-Dihydroxy-3-methylbutanoate in the cytosol. acetohydroxy acid isomeroreductase, no gene assigned.
- ATP + Acetyl-CoA + Bicarbonate <=> ADP + H+ + Malonyl-CoA + Phosphate in the cytosol. acetyl-CoA carboxylase, reversible reaction, no gene assigned.
- 0.309673 Chlorophyll a + 0.0032588 5-Methyltetrahydrofolate + 0.000782257 Undecaprenyl diphosphate + 0.0985574 Spermidine + 0.0240303 Phylloquinone + 0.00143602 Succinyl-CoA + 0.00326318 5,10-Methylenetetrahydrofolate + 0.0032588 Reduced glutathione + 0.0032588 Heme O + 0.0032588 Heme A + 0.00326362 Protoheme + 0.00326318 FAD + 0.0032588 S-Adenosyl-L-methionine + 0.000652738 NADH + 0.0261098 NAD+ + 0.0048955 NADPH + 0.00163188 NADP+ + 0.00407715 Acetyl-CoA + 0.000456918 Malonyl-CoA + 0.00244775 CoA + 0.00326362 Riboflavin + 0.0032588 Adenosylcobalamin + 0.486189 Putrescine + 0.0032588 10-Formyltetrahydrofolate + 0.00326362 5,6,7,8-Tetrahydrofolate + 0.0032588 chorismate => Biomass Soluble Pool in the cytosol. BiomassSolubleP, no gene assigned.
- 2 Acetyl-CoA => Acetoacetyl-CoA + CoA in the cytosol. B-ketotiolase, no gene assigned.
- ATP + Thiamin monophosphate <=> ADP + Thiamine diphosphate in the cytosol. thiamine-phosphate kinase, no gene assigned.
- 5-Guanidino-2-oxopentanoate => 4-Guanidinobutanal + CO2 in the cytosol. MNXR7081, no gene assigned.
- 1-(5-Phosphoribosyl)-5-[(5-phosphoribosylamino)methylideneamino]imidazole-4-carboxamide => 5-[(5-phospho-1-deoxyribulos-1-ylamino)methylideneamino]-1-(5-phosphoribosyl)imidazole-4-carboxamide in the cytosol. 1-(5-phosphoribosyl)-5-[(5-phosphoribosylamino)methylideneamino)imidazole-4-carboxamide isomerase (irreversible), no gene assigned.
- 2 H+ + 2 Reduced ferredoxin + Oxidized thioredoxin => 2 Oxidized ferredoxin + Reduced thioredoxin in the cytosol. ferredoxin_thioredoxin reductase (EC 1.8.7.2), no gene assigned.
- R-Acetoin + NADPH + H+ <=> NADP+ + butane-2,3-diol in the cytosol. 23BDD, no gene assigned.
- H+ + NADPH + (S)-2-Aceto-2-hydroxybutanoate => NADP+ + (R)-2,3-Dihydroxy-3-methylpentanoate in the cytosol. ketol-acid reductoisomerase (2-Aceto-2-hydroxybutanoate), no gene assigned.
- 5,10-Methenyltetrahydrofolate + N1-(5-Phospho-D-ribosyl)glycinamide + H2O => 2 H+ + 5,6,7,8-Tetrahydrofolate + N2-Formyl-N1-(5-phospho-D-ribosyl)glycinamide in the cytosol. MNXR15637, no gene assigned.
- H2O + L-Glutamate + H+ + 2,3,4,5-Tetrahydrodipicolinate => LL-2,6-Diaminoheptanedioate + 2-Oxoglutarate in the cytosol. MNXR33992, no gene assigned.
- Citrate <=> H2O + cis-Aconitate in the cytosol. ACONT1, no gene assigned.
- cis-Aconitate + H2O <=> Isocitrate in the cytosol. ACONT2, no gene assigned.
- H+ + NADPH + 3-Dehydroshikimate => NADP+ + Shikimate in the cytosol. shikimate dehydrogenase, no gene assigned.
- NAD+ + Glycolate => H+ + NADH + Glyoxylate in the cytosol. Glycolate oxidase (nadh), no gene assigned.
- L-Alanine + Glyoxylate <=> Pyruvate + Glycine in the cytosol. serine-glyoxilate aminotransferase(2), no gene assigned.
- 0.0849442 L-Alanine + 0.050423 L-Arginine + 0.0405602 L-Asparagine + 0.050323 L-Aspartate + 0.00996374 L-Cysteine + 0.0556556 L-Glutamine + 0.0605881 L-Glutamate + 0.0738726 Glycine + 0.018619 L-Histidine + 0.0628011 L-Isoleucine + 0.114131 L-Leucine + 0.0418688 L-Lysine + 0.0196255 L-Methionine + 0.040158 L-Phenylalanine + 0.0513274 L-Proline + 0.0580707 L-Serine + 0.0549512 L-Threonine + 0.0154991 L-Tryptophan + 0.0291865 L-Tyrosine + 0.0674315 L-Valine + 4.32 ATP + 4.32 H2O => 4.32 ADP + 4.32 Phosphate + 4.32 H+ + Biomass Protein in the cytosol. BiomassProtein, no gene assigned.
- H+ + NADH + Pyruvate + Ammonium => NAD+ + H2O + L-Alanine in the cytosol. L-alanine dehydrogenase, no gene assigned.
- acyl carrier protein + Acetyl-CoA <=> CoA + Acetyl-ACP in the cytosol. Acetyl-CoA ACP transacylase, no gene assigned.
- D-Glucose 6-phosphate <=> D-Fructose 6-phosphate in the cytosol. Glucose-6-phosphate isomerase (2), no gene assigned.
- H+ + NADPH + Protochlorophyllide => NADP+ + Chlorophyllide a in the cytosol. protochlorophyllide oxidoreductase, no gene assigned.
- 0.726986 potassium + 0.0488094 Ammonium + 0.0325395 magnesium + 0.0193863 Calcium + 0.0292857 Fe2+ + 0.0292857 Fe3+ + 0.0129242 Cu2+ + 0.0130144 Mn2+ + 0.0130157 Molybdate + 0.0130157 Co2+ + 0.0129242 Zinc + 0.0162712 Sulfate + 0.0162712 Phosphate + 0.0162712 Sodium => Biomass Ion in the cytosol. BiomassIon, no gene assigned.
- O2 + (S)-Dihydroorotate <=> Hydrogen peroxide + Orotate in the cytosol. dihydoorotic acid dehydrogenase, no gene assigned.
- ATP + L-Threonine => ADP + H+ + L-Threonine O-3-phosphate in the cytosol. threonine-phosphate synthase, no gene assigned.
- Phosphoenolpyruvate + Shikimate 5-phosphate => Phosphate + 5-O-(1-Carboxyvinyl)-3-phosphoshikimate in the cytosol. 3-phosphoshikimate 1-carboxyvinyltransferase, irreversible, no gene assigned.
- 0.260952 dATP + 0.23825 dCTP + 0.238944 dGTP + 0.261854 dTTP + 3.36 ATP + 3.36 H2O => 3.36 ADP + 3.36 Phosphate + 3.36 H+ + Diphosphate + Biomass DNA in the cytosol. BiomassDNA, no gene assigned.
- H2O + L-Arginine => Ammonium + L-Citrulline in the cytosol. L-Arginine deiminase, no gene assigned.
- 2.66686 ATP + 0.259035 UTP + 0.234046 CTP + 0.250058 GTP + 2.41 H2O => 2.41 ADP + 2.41 Phosphate + 2.41 H+ + Diphosphate + Biomass RNA in the cytosol. BiomassRNA, no gene assigned.
- Hydrogen sulfide + O Acetyl L homoserine => H+ + Acetate + L-Homocysteine in the cytosol. O-Acetyl-L-homoserine acetate-lyase (adding methanethiol), no gene assigned.
- Lipid A Disaccharide => Biomass LPS in the cytosol. BiomassLPS, no gene assigned.
- NAD+ + 3-Hydroxy-2-methylpropanoate => H+ + NADH + (S)-Methylmalonate semialdehyde in the cytosol. 3-hydroxyisobutyrate dehydrogenase, no gene assigned.
- 0.147453 gamma-Carotene + 0.31261 beta-Carotene + 0.265419 Zeaxanthin + 0.230031 Echinenone + 0.00132253 gamma-Tocopherol + 0.0240463 alpha-Tocopherol + 0.0204399 delta-Tocopherol + 0.00132253 beta-Tocopherol => Biomass Pigment in the cytosol. BiomassPigment, no gene assigned.
- ATP + dAMP <=> ADP + dADP in the cytosol. deoxyadenylate kinase, no gene assigned.
- NAD+ + Phosphate + Glyceraldehyde 3-phosphate => H+ + NADH + 3-Phospho-D-glyceroyl phosphate in the cytosol. glyceraldehyde-3-phosphate dehydrogenase, no gene assigned.
- ATP + CO2 + 7,8-Diaminononanoate <=> ADP + 3 H+ + Phosphate + Dethiobiotin in the cytosol. dethiobiotin synthase, no gene assigned.